Cardiolipin Biosynthesis CL(14:0/14:0/25:0/25:0) (SMP0199136)

Organism: Homo sapiens
Category: Metabolite Pathway / Metabolic

Description
Cardiolipin (CL) is an important component of the inner mitochondrial membrane where it constitutes about 20% of the total lipid composition. It is essential for the optimal function of numerous enzymes that are involved in mitochondrial energy metabolism (Wikipedia). Cardiolipin biosynthesis occurs mainly in the mitochondria, but there also exists an alternative synthesis route for CDP-diacylglycerol that takes place in the endoplasmic reticulum. This second route may supplement this pathway. All membrane-localized enzymes are coloured dark green in the image. First, dihydroxyacetone phosphate (or glycerone phosphate) from glycolysis is used by the cytosolic enzyme glycerol-3-phosphate dehydrogenase [NAD(+)] to synthesize sn-glycerol 3-phosphate. Second, the mitochondrial outer membrane enzyme glycerol-3-phosphate acyltransferase esterifies an acyl-group to the sn-1 position of sn-glycerol 3-phosphate to form 1-acyl-sn-glycerol 3-phosphate (lysophosphatidic acid or LPA). Third, the enzyme 1-acyl-sn-glycerol-3-phosphate acyltransferase converts LPA into phosphatidic acid (PA or 1,2-diacyl-sn-glycerol 3-phosphate) by esterifying an acyl-group to the sn-2 position of the glycerol backbone. PA is then transferred to the inner mitochondrial membrane to continue cardiolipin synthesis. Fourth, magnesium-dependent phosphatidate cytidylyltransferase catalyzes the conversion of PA into CDP-diacylglycerol. Fifth, CDP-diacylglycerol--glycerol-3-phosphate 3-phosphatidyltransferase synthesizes phosphatidylglycerophosphate (PGP). Sixth, phosphatidylglycerophosphatase and protein-tyrosine phosphatase dephosphorylates PGP to form phosphatidylglycerol (PG). Last, cardiolipin synthase catalyzes the synthesis of cardiolipin by transferring a phosphatidyl group from a second CDP-diacylglycerol to PG. It requires a divalent metal cation cofactor.

Reactions among these elements
1. Dihydroxyacetone phosphate + NADH => Glycerol 3-phosphate + NAD; catalysed by Glycerol-3-phosphate dehydrogenase [NAD(+)], cytoplasmic (GPD1)
2. CDP-DG(14:0/14:0) + Glycerol 3-phosphate => PGP(14:0/14:0) + Cytidine monophosphate; catalysed by CDP-diacylglycerol--glycerol-3-phosphate 3-phosphatidyltransferase, mitochondrial
3. Tetradecanoyl-CoA  + Glycerol 3-phosphate => Coenzyme A + LysoPA(14:0/0:0); catalysed by Glycerol-3-phosphate acyltransferase (GPAM), glycerol-3-phosphate acyltransferase
4. LysoPA(14:0/0:0) + Tetradecanoyl-CoA  => Coenzyme A + PA(14:0/14:0); catalysed by 1-Acyl-sn-glycerol-3-phosphate acyltransferase epsilon

Proteins
Glycerol-3-phosphate dehydrogenase [NAD(+)], cytoplasmic (GPD1, P21695); 1-Acyl-sn-glycerol-3-phosphate acyltransferase epsilon (AGPAT5, Q9NUQ2); Phosphatidate cytidylyltransferase 2 (CDS2, O95674); CDP-diacylglycerol--glycerol-3-phosphate 3-phosphatidyltransferase, mitochondrial (PGS1, Q32NB8); Phosphatidylglycerophosphatase and protein-tyrosine phosphatase 1 (PTPMT1, Q8WUK0); Cardiolipin synthase (CRLS1, Q9UJA2); Glycerol-3-phosphate acyltransferase

Genes in the diagram
GPAM

Metabolites
CDP-DG(14:0/14:0); CDP-DG(25:0/25:0); Coenzyme A; Cytidine monophosphate; Cytidine triphosphate; Dihydroxyacetone phosphate; Glycerol 3-phosphate; Hydrogen Ion; LysoPA(14:0/0:0); NAD; NADH; PA(14:0/14:0); PG(16:0/16:0); PGP(14:0/14:0); Phosphate; Pyrophosphate; Tetradecanoyl-CoA ; Water

References
PMID 16678169, PMID 21173190, PMID 22409430, PMID 16460752, PMID 24549054, PMID 7772607, PMID 14702039, PMID 17974005